EMBL GEMs Exiguobacterium aurantiacum DSM 6208: Oxidative Phosphorylation
Organism: Exiguobacterium aurantiacum DSM 6208
10 reactions and 12 genes.
The model file names no subsystems; reactions are grouped by the subsystem or pathway that their identifiers have in BiGG, VMH, KEGG or MetaCyc, so a group may be only a fragment of its pathway.

1. Calcium transport via ABC system, EC 3.6.3.8
   ATP [cytosol] + H2O [cytosol] + Calcium [extracellular space] => ADP [cytosol] + Calcium [cytosol] + H+ [cytosol] + Phosphate [cytosol]
   Genes: WP_029334266.1

2. Glycerol-3-phosphate dehydrogenase (ubiquinone-8)
   Glycerol 3-phosphate + Ubiquinone-8 => Dihydroxyacetone phosphate + Ubiquinol-8  (cytosol)
   Genes: WP_029334240.1

3. Glycerol-3-phosphate dehydrogenase (menaquinone-8)
   Glycerol 3-phosphate + Menaquinone 8 => Dihydroxyacetone phosphate + Menaquinol 8  (cytosol)
   Genes: WP_029334240.1

4. Glycerol-3-phosphate dehydrogenase (demethylmenaquinone-8), EC 1.1.99.5
   2-Demethylmenaquinone 8 + Glycerol 3-phosphate => 2-Demethylmenaquinol 8 + Dihydroxyacetone phosphate  (cytosol)
   Genes: WP_029334240.1

5. Glucose dehydrogenase (ubiquinone-8 as acceptor) (periplasm)
   Ubiquinone-8 [cytosol] + D-Glucose [periplasm] + H2O [periplasm] => Ubiquinol-8 [cytosol] + D-Gluconate [periplasm] + H+ [periplasm]
   Genes: WP_051638965.1

6. L-Lactate dehydrogenase (ubiquinone), EC 1.1.2.3
   L-Lactate + Ubiquinone-8 => Pyruvate + Ubiquinol-8  (cytosol)
   Genes: WP_024370898.1 and WP_024370899.1 and WP_029333831.1

7. L-Lactate dehydrogenase (menaquinone), EC 1.1.2.3
   L-Lactate + Menaquinone 8 => Menaquinol 8 + Pyruvate  (cytosol)
   Genes: WP_024370898.1 and WP_024370899.1 and WP_029333831.1

8. NADPH Quinone Reductase (Ubiquinone-8)
   H+ + NADPH + Ubiquinone-8 => NADP+ + Ubiquinol-8  (cytosol)
   Genes: WP_029334185.1

9. QRr
   H+ + NADPH + Ubiquinone => NADP+ + Ubiquinol  (cytosol)
   Genes: WP_029334185.1

10. Thioredoxin reductase (NADPH), EC 1.8.1.9
   H+ + NADPH + Oxidized thioredoxin => NADP+ + Reduced thioredoxin  (cytosol)
   Genes: WP_024370430.1 or WP_029333956.1 or WP_029334651.1 or WP_029334689.1 or WP_029335991.1